iY75_1357 (pascalaldo/bigg_models_data): Exchange and demand reactions
Organism: an organism or community that the file does not name
219 reactions.

Boundary reactions, cytosol, leaves the system: p-Cresol; Aminoacetaldehyde; (2R,4S)-2-methyl-2,3,3,4-tetrahydroxytetrahydrofuran; Oxamate.
Boundary reactions, extracellular space, leaves the system: (R)-Propane-1,2-diol; (S)-Propane-1,2-diol; 1,4-alpha-D-glucan; 2',3'-Cyclic AMP; 2',3'-Cyclic CMP; 2',3'-Cyclic GMP; 2',3'-Cyclic UMP; 2,3-diaminopropionate; meso-2,6-Diaminoheptanedioate; 3,4-Dihydroxyphenylacetaldehyde; 3'-AMP; 3'-cmp; 3'-GMP; 3-hydroxycinnamic acid; 3-Hydroxypropanoate; 3-(3-hydroxy-phenyl)propionate; 3'-UMP; 5-Dehydro-D-gluconate; 5-Methylthio-D-ribose; L-alanine-D-glutamate; L-alanine-D-glutamate-meso-2,6-diaminoheptanedioate; L-alanine-D-glutamate-meso-2,6-diaminoheptanedioate-D-alanine; L-alanine-L-glutamate; N-Acetyl-D-galactosamine 1-phosphate; N-Acetyl-D-glucosamine 1-phosphate; N-Acetylmuramate; 4-Amino-4-deoxy-L-arabinose modified core oligosaccharide lipid A; O-Acetyl-L-serine; silver; Agmatine; beta-Alanine; D-Alanine; L-Alanine; D-Allose; N-Acetyl-D-glucosamine(anhydrous)N-Acetylmuramic acid; L-Arabinose; aerobactin minus Fe3; Aerobactin; L-Arginine; L-Ascorbate; L-Asparagine; L-Aspartate; Chloramphenicol; core oligosaccharide lipid A; core oligosaccharide lipid A diphosphate; coprogen; coprogen unloaded (no Fe(III)); D-Carnitine; Cu+; Hydrogen cyanide; D-Cysteine; L-Cysteine; Deoxyadenosine; dAMP; Decanoate (n-C10:0); dCMP; dGMP; Dihydroxyacetone; dIMP; doxorubicin; dUMP; (enterobacterial common antigen)x4 core oligosaccharide lipid A; phosphoethanolamine KDO(2)-lipid (A); Enterochelin; D-Fructose 6-phosphate; Fe(III)dicitrate; ferric 2,3-dihydroxybenzoylserine; Fe(III)hydroxamate; Fe(III)hydoxamate, unloaded; Ferrichrome minus Fe(III); Fe-enterobactin; ferroxamine; ferroxamine minus Fe(3); fructoselysine; L-Fucose; fusidic acid; D-Glucose 1-phosphate; sn-Glycero-3-phosphocholine; sn-Glycero-3-phosphoethanolamine; Glycerophosphoglycerol; sn-Glycero-3-phospho-1-inositol; Glycerophosphoserine; beta D-Galactose; alpha-D-Galactose 1-phosphate; D-Galactarate; D-Galactonate; L-Galactonate; D-Glucosamine 6-phosphate; GDP; D-Glucuronate 1-phosphate; L-Glutamine; L-Glutamate; D-Glyceraldehyde; (R)-Glycerate; Glycerol 2-phosphate; GMP; hepta-acylated core oligosaccharide lipid A (E. coli); hepta-acylated KDO(2)-lipid (A); Hexadecenoate (n-C16:1); L-Histidine; L-Homoserine; Hexanoate (n-C6:0); L-Idonate; L-Isoleucine; IMP; KDO(2)-lipid IV(A); D-Lactate; L-Lactate; L-Leucine; KDO(2)-lipid (A); cold adapted KDO(2)-lipid (A); Lipoate; L-Lysine; L-Lyxose; D-Malate; L-Malate; Maltopentaose; Maltotetraose; 2(alpha-D-Mannosyl)-D-glycerate; D-Methionine; L-Methionine; L-methionine-R-sulfoxide; L-Methionine Sulfoxide; minocycline; myo-Inositol hexakisphosphate; S-Methyl-L-methionine; novobiocin; (O16 antigen)x4 core oligosaccharide lipid A; Superoxide anion; octanoate (n-C8:0); Phenylacetaldehyde; L-Phenylalanine; (R)-Pantothenate; L-Proline; L-Prolinylglycine; psicoselysine; O-Phospho-L-serine; Quinate; alpha-D-Ribose 5-phosphate; rifampin; D-Ribose; D-Sorbitol; D-Serine; L-Serine; sulfur dioxide; D-tartrate; L-tartrate; Thiocyanate; L-Threonine; L-Threonine O-3-phosphate.
Boundary reactions, extracellular space, leaves the system: L-Tryptophan; tetradecenoate (n-C14:1); tetracycline; L-Tyrosine; Phosphotyrosine; UDP-N-acetyl-D-glucosamine; UDP-N-acetyl-D-galactosamine; UDPglucose; UDPgalactose; UDP-D-glucuronate; UMP; L-Valine; Xanthosine 5'-phosphate; D-Xylose; L-Xylulose; Ferrioxamine-B; tricarballylate; Trithionate; 4-Hydroxy-L-threonine; Ferrioxamine-E-fe; Ferrioxamine-E; Phosphoenolpyruvate; 2-3-dihydroxybenzoylserine trimer; Salmochelin-S4; D-Tagatose; Salmochelin-S2-Fe-III; L-Cystine; 2-3-dihydroxybenzoylserine trimer-Fe-III; Ferrioxamine-B-fe; Salmochelin-S4-Fe-III; D-Glycerate-2-phosphate; Formamide; Membrane LPS mixture; Salmochelin-SX; 2-Aminoethylphosphonate; Isocitrate; O-antigen-x20-core-oligosaccharide-lipid-A; residual-atoms-of-reaction-DMBZIDSYN; Salmochelin-S2; N-Ribosylnicotinamide; Aminoimidazole-riboside; 1-deoxy-D-xylulose; 3-Phospho-D-glycerate; Undecaprenyl diphosphate galactose-rhamnose-mannose-abequose; Ferrioxamine-G-fe; Undecaprenyl diphosphate galactose-rhamnose-mannose-abequose-acetyl; L-gulonate; Ferrioxamine-G; Ribitol; D-Arabitol; Iron; KO-KDO-LIPID A; 3 Hydroxyphenylacetic acid; O6 antigen x4 core oligosaccharide lipid A; 4 Hydroxyphenylacetic acid; 3 Nitrotyramine; 6 Aminopenicillanic acid; Penicillin G; D-Arabinose; 4-Hydroxyphenylacetate.
Boundary reactions, extracellular space, both ways: D-Glucose; selenite; tungstate.
Boundary reactions, extracellular space, closed by default: Chitobiose.
Boundary reactions, periplasm, leaves the system: 2 3 2'3' Tetrakis beta hydroxymyristoyl D glucosaminyl 1 6 beta D glucosamine 1 4' bisphosphate.